Sphingolipid metabolism in Ignavibacterium album (strain DSM 19864 / JCM 16511 / NBRC 101810 / Mat9-16)
Subsystem of Path2Models BMID000000142099, a genome-scale metabolic model of Ignavibacterium album (strain DSM 19864 / JCM 16511 / NBRC 101810 / Mat9-16). It holds 1 reaction and 1 gene.
The model assigns no subsystems; reactions are grouped by the KEGG pathway of their KEGG reaction, so a group may be only a fragment of its pathway. Arrows are two-way because the pipeline did not curate directions.

- AH2 + dioxygen + N-acyl-sphinganine <-> N-acylsphingosine + 2 H2O + an oxidized electron acceptor in the intracellular. R06519 (EC 1.14.-.-), encoded by IALB_0269. KEGG R06519.